# Cardiolipin Biosynthesis CL(i-15:0/17:0/22:0/a-25:0) (SMP0237683)

Organism: Homo sapiens
Category: Metabolite Pathway / Metabolic

## Description
Cardiolipin (CL) is an important component of the inner mitochondrial membrane where it constitutes about 20% of the total lipid composition. It is essential for the optimal function of numerous enzymes that are involved in mitochondrial energy metabolism (Wikipedia). Cardiolipin biosynthesis occurs mainly in the mitochondria, but there also exists an alternative synthesis route for CDP-diacylglycerol that takes place in the endoplasmic reticulum. This second route may supplement this pathway. All membrane-localized enzymes are coloured dark green in the image. First, dihydroxyacetone phosphate (or glycerone phosphate) from glycolysis is used by the cytosolic enzyme glycerol-3-phosphate dehydrogenase [NAD(+)] to synthesize sn-glycerol 3-phosphate. Second, the mitochondrial outer membrane enzyme glycerol-3-phosphate acyltransferase esterifies an acyl-group to the sn-1 position of sn-glycerol 3-phosphate to form 1-acyl-sn-glycerol 3-phosphate (lysophosphatidic acid or LPA). Third, the enzyme 1-acyl-sn-glycerol-3-phosphate acyltransferase converts LPA into phosphatidic acid (PA or 1,2-diacyl-sn-glycerol 3-phosphate) by esterifying an acyl-group to the sn-2 position of the glycerol backbone. PA is then transferred to the inner mitochondrial membrane to continue cardiolipin synthesis. Fourth, magnesium-dependent phosphatidate cytidylyltransferase catalyzes the conversion of PA into CDP-diacylglycerol. Fifth, CDP-diacylglycerol--glycerol-3-phosphate 3-phosphatidyltransferase synthesizes phosphatidylglycerophosphate (PGP). Sixth, phosphatidylglycerophosphatase and protein-tyrosine phosphatase dephosphorylates PGP to form phosphatidylglycerol (PG). Last, cardiolipin synthase catalyzes the synthesis of cardiolipin by transferring a phosphatidyl group from a second CDP-diacylglycerol to PG. It requires a divalent metal cation cofactor.

## Reactions among these elements
1. Dihydroxyacetone phosphate + NADH => Glycerol 3-phosphate + NAD; catalyst: Glycerol-3-phosphate dehydrogenase [NAD(+)], cytoplasmic (GPD1)
2. Isopentadecanoyl-CoA + Glycerol 3-phosphate => Coenzyme A + LysoPA(i-15:0/0:0); catalyst: Glycerol-3-phosphate acyltransferase

## Proteins
Glycerol-3-phosphate dehydrogenase [NAD(+)], cytoplasmic (GPD1, P21695); 1-Acyl-sn-glycerol-3-phosphate acyltransferase epsilon (AGPAT5, Q9NUQ2); Phosphatidate cytidylyltransferase 2 (CDS2, O95674); CDP-diacylglycerol--glycerol-3-phosphate 3-phosphatidyltransferase, mitochondrial (PGS1, Q32NB8); Phosphatidylglycerophosphatase and protein-tyrosine phosphatase 1 (PTPMT1, Q8WUK0); Cardiolipin synthase (CRLS1, Q9UJA2); Glycerol-3-phosphate acyltransferase

## Genes in the diagram
GPAM

## Metabolites
Coenzyme A; Cytidine monophosphate; Cytidine triphosphate; Dihydroxyacetone phosphate; Glycerol 3-phosphate; Heptadecanoyl-CoA; Hydrogen Ion; Isopentadecanoyl-CoA; LysoPA(i-15:0/0:0); NAD; NADH; PG(16:0/16:0); Phosphate; Pyrophosphate; Water

## References
PMID 16678169, PMID 21173190, PMID 22409430, PMID 16460752, PMID 24549054, PMID 7772607, PMID 14702039, PMID 17974005